One subsystem of 1950478.0 (lanl/friendlyNets), a genome-scale metabolic model of Bacteroidales bacterium UBA3290: 106 reactions and 59 genes.
The model file names no subsystems; reactions are grouped by the subsystem or pathway that their identifiers have in BiGG, VMH, KEGG or MetaCyc, so a group may be only a fragment of its pathway.

1. ADNt2r
   H+ [extracellular space] + Adenosine [extracellular space] ⇌ Adenosine [cytosol] + H+ [cytosol]
   Genes: MDA3821779.1

2. Transport of dicarboxylates, extracellular, EC 2.A.56.-.-
   Fumarate [extracellular space] + H+ [extracellular space] ⇌ Fumarate [cytosol] + H+ [cytosol]
   Genes: MDA3822012.1

3. hydrogenase (ubiquinone-8: 2 protons) (periplasm), EC 1.18.99.1
   H2 [cytosol] + Ubiquinone-8 [cytosol] + 2 H+ [cytosol] → Ubiquinol-8 [cytosol] + 2 H+ [extracellular space]
   Genes: MDA3821933.1 or MDA3823630.1

4. Transport of succinate, extracellular, EC 2.A.56.-.-
   Succinate [extracellular space] + H+ [extracellular space] ⇌ Succinate [cytosol] + H+ [cytosol]
   Genes: MDA3822012.1

5. oligopeptide-transporting ATPase, EC 3.6.3.23, 3.A.1.5.-
   L-alanylglycine [extracellular space] + H2O [cytosol] + ATP [cytosol] → L-alanylglycine [cytosol] + ADP [cytosol] + Phosphate [cytosol] + H+ [cytosol]
   Genes: MDA3822287.1

6. deoxyuridine transport in via proton symport (periplasm)
   Deoxyuridine [extracellular space] + H+ [extracellular space] ⇌ Deoxyuridine [cytosol] + H+ [cytosol]
   Genes: MDA3821779.1

7. Dipeptide transport via ABC system (ala-thr), EC 3.A.1.5.-
   ala-L-Thr-L [extracellular space] + H2O [cytosol] + ATP [cytosol] → ala-L-Thr-L [cytosol] + ADP [cytosol] + Phosphate [cytosol] + H+ [cytosol]
   Genes: MDA3822287.1

8. phosphate ABC transporter permease protein
   PPi [cytosol] + H+ [cytosol] → PPi [extracellular space] + H+ [extracellular space]
   Genes: MDA3821604.1

9. Dipeptide transport via ABC system (ala-glu), EC 3.A.1.5.-
   ala-L-glu-L [extracellular space] + H2O [cytosol] + ATP [cytosol] → ala-L-glu-L [cytosol] + ADP [cytosol] + Phosphate [cytosol] + H+ [cytosol]
   Genes: MDA3822287.1

10. salicin transport via PEP:Pyr PTS
   Salicin [extracellular space] + Phosphoenolpyruvate [cytosol] ⇌ Salicin-6P [cytosol] + Pyruvate [cytosol]
   Genes: MDA3821947.1 or MDA3821686.1

11. D-glucosamine transport via PEP:Pyr PTS
   GLUM [extracellular space] + Phosphoenolpyruvate [cytosol] ⇌ D-Glucosamine phosphate [cytosol] + Pyruvate [cytosol]
   Genes: MDA3821947.1 or MDA3821686.1

12. D-fructose transport via PEP:Pyr PTS
   D-Fructose [extracellular space] + Phosphoenolpyruvate [cytosol] ⇌ D-fructose-1-phosphate [cytosol] + Pyruvate [cytosol]
   Genes: MDA3821947.1 or MDA3821686.1

13. mannitol transport via PEP:Pyr PTS
   D-Mannitol [extracellular space] + Phosphoenolpyruvate [cytosol] ⇌ D-mannitol-1-phosphate [cytosol] + Pyruvate [cytosol]
   Genes: MDA3821947.1 or MDA3821686.1

14. maltose transport via PEP:Pyr PTS
   Maltose [extracellular space] + Phosphoenolpyruvate [cytosol] ⇌ maltose-6-phosphate [cytosol] + Pyruvate [cytosol]
   Genes: MDA3821947.1 or MDA3821686.1

15. sucrose transport via PEP:Pyr PTS
   Sucrose [extracellular space] + Phosphoenolpyruvate [cytosol] ⇌ 6-Phosphosucrose [cytosol] + Pyruvate [cytosol]
   Genes: MDA3821947.1 or MDA3821686.1

16. Galactitol transport via PEP:Pyr PTS
   Dulcose [extracellular space] + Phosphoenolpyruvate [cytosol] ⇌ Galactitol 1-phosphate [cytosol] + Pyruvate [cytosol]
   Genes: MDA3821947.1 or MDA3821686.1

17. N-Acetyl-D-glucosamine transport via PEP:Pyr PTS
   N-Acetyl-D-glucosamine [extracellular space] + Phosphoenolpyruvate [cytosol] ⇌ N-Acetyl-D-glucosamine 6-phosphate [cytosol] + Pyruvate [cytosol]
   Genes: MDA3821947.1 or MDA3821686.1

18. arbutin transport via PEP:Pyr PTS
   Ursin [extracellular space] + Phosphoenolpyruvate [cytosol] ⇌ Arbutin-6P [cytosol] + Pyruvate [cytosol]
   Genes: MDA3821947.1 or MDA3821686.1

19. D-sorbitol transport via PEP:Pyr PTS (periplasm)
   Sorbitol [extracellular space] + Phosphoenolpyruvate [cytosol] ⇌ Sorbitol 6-phosphate [cytosol] + Pyruvate [cytosol]
   Genes: MDA3821947.1 or MDA3821686.1

20. D-mannose transport via PEP:Pyr PTS
   D-Mannose [extracellular space] + Phosphoenolpyruvate [cytosol] ⇌ D-mannose-6-phosphate [cytosol] + Pyruvate [cytosol]
   Genes: MDA3821947.1 or MDA3821686.1

21. D-glucose transport via PEP:Pyr PTS
   D-Glucose [extracellular space] + Phosphoenolpyruvate [cytosol] ⇌ Pyruvate [cytosol] + D-glucose-6-phosphate [cytosol]
   Genes: MDA3821947.1 or MDA3821686.1

22. trehalose transport via PEP:Pyr PTS
   TRHL [extracellular space] + Phosphoenolpyruvate [cytosol] ⇌ Pyruvate [cytosol] + Trehalose 6-phosphate [cytosol]
   Genes: MDA3821947.1 or MDA3821686.1

23. Cob(1)alamin transport via ABC system (periplasm), EC 3.6.3.33
   Cbl [extracellular space] + H2O [cytosol] + ATP [cytosol] → Cbl [cytosol] + ADP [cytosol] + Phosphate [cytosol] + H+ [cytosol]
   Genes: MDA3821600.1 or MDA3821552.1 or MDA3821551.1

24. INSt2r
   Inosine [extracellular space] + H+ [extracellular space] ⇌ H+ [cytosol] + Inosine [cytosol]
   Genes: MDA3821779.1

25. ATP phosphohydrolase (glycerol-3-phosphate-importing), EC 3.6.3.20, 7.6.2.j
   Glycerol-3-phosphate [extracellular space] + H2O [cytosol] + ATP [cytosol] → ADP [cytosol] + Phosphate [cytosol] + H+ [cytosol] + Glycerol-3-phosphate [cytosol]
   Genes: MDA3823012.1

26. Transport of cytidine, extracellular
   Cytidine [extracellular space] + H+ [extracellular space] ⇌ H+ [cytosol] + Cytidine [cytosol]
   Genes: MDA3821779.1

27. nonpolar-amino-acid-transporting ATPase, EC 3.6.3.22
   L-Leucine [extracellular space] + H2O [cytosol] + ATP [cytosol] → L-Leucine [cytosol] + ADP [cytosol] + Phosphate [cytosol] + H+ [cytosol]
   Genes: MDA3822738.1

28. Transport of thymidine, extracellular
   Thymidine [extracellular space] + H+ [extracellular space] ⇌ Thymidine [cytosol] + H+ [cytosol]
   Genes: MDA3821779.1

29. L-arabinose transport via proton symport
   L-Arabinose [extracellular space] + H+ [extracellular space] ⇌ L-Arabinose [cytosol] + H+ [cytosol]
   Genes: MDA3822021.1

30. chromate transport out via proton antiport, EC 2.A.51.-.-
   chromate [cytosol] + H+ [extracellular space] ⇌ chromate [extracellular space] + H+ [cytosol]
   Genes: MDA3822418.1

31. oligopeptide-transporting ATPase, EC 3.6.3.23, 3.A.1.5.-
   Cys-Gly [extracellular space] + H2O [cytosol] + ATP [cytosol] → Cys-Gly [cytosol] + ADP [cytosol] + Phosphate [cytosol] + H+ [cytosol]
   Genes: MDA3822287.1 or MDA3823006.1

32. Ammonia transport via diffusion
   NH3 [extracellular space] ⇌ NH3 [cytosol]
   Genes: MDA3823409.1 or MDA3821503.1

33. arginine/ornithine antiporter (periplasm)
   L-Arginine [extracellular space] + Ornithine [cytosol] ⇌ Ornithine [extracellular space] + L-Arginine [cytosol]
   Genes: MDA3821808.1 or MDA3821807.1

34. potassium irreversible transport via proton symporter, EC 2.A.37.-.-
   K+ [extracellular space] + H+ [extracellular space] ⇌ K+ [cytosol] + H+ [cytosol]
   Genes: MDA3821398.1 or MDA3821399.1

35. NMN permease (periplasm)
   Nicotinamide ribonucleotide [extracellular space] ⇌ Nicotinamide ribonucleotide [cytosol]
   Genes: MDA3822035.1

36. oligopeptide-transporting ATPase, EC 3.6.3.23, 3.A.1.5.-
   Gly-Met [extracellular space] + H2O [cytosol] + ATP [cytosol] → Gly-Met [cytosol] + ADP [cytosol] + Phosphate [cytosol] + H+ [cytosol]
   Genes: MDA3822287.1

37. phosphate-transporting ATPase, EC 3.6.3.27, 3.A.1.7.-, 7.3.2.1
   Phosphate [extracellular space] + H2O [cytosol] + ATP [cytosol] → ADP [cytosol] + 2 Phosphate [cytosol] + H+ [cytosol]
   Genes: MDA3822361.1

38. cytochrome oxidase bo3 (ubiquinol-8: 2.5 protons)
   0.5 O2 [cytosol] + 2.5 H+ [cytosol] + Ubiquinol-8 [cytosol] → H2O [cytosol] + 2.5 H+ [extracellular space] + Ubiquinone-8 [cytosol]
   Genes: (MDA3823629.1 and (MDA3821933.1 or MDA3823630.1)) or MDA3822668.1

39. Transport of deoxyadenosine, extracellular
   Deoxyadenosine [extracellular space] + H+ [extracellular space] ⇌ Deoxyadenosine [cytosol] + H+ [cytosol]
   Genes: MDA3821779.1

40. zinc transport via ABC system, EC 3.A.1.15.-, 7.2.2.s
   Zn2+ [extracellular space] + H2O [cytosol] + ATP [cytosol] → Zn2+ [cytosol] + ADP [cytosol] + Phosphate [cytosol] + H+ [cytosol]
   Genes: MDA3822905.1 or MDA3822904.1 or MDA3822906.1

41. Uridine permease
   Uridine [extracellular space] + H+ [extracellular space] ⇌ H+ [cytosol] + Uridine [cytosol]
   Genes: MDA3821779.1

42. oligopeptide-transporting ATPase, EC 3.6.3.23, 3.A.1.5.-
   ala-L-asp-L [extracellular space] + H2O [cytosol] + ATP [cytosol] → ala-L-asp-L [cytosol] + ADP [cytosol] + Phosphate [cytosol] + H+ [cytosol]
   Genes: MDA3822287.1

43. Transport of deoxycytidine, extracellular
   Deoxycytidine [extracellular space] + H+ [extracellular space] ⇌ H+ [cytosol] + Deoxycytidine [cytosol]
   Genes: MDA3821779.1

44. Gly-Phe ABC transporters, EC 3.A.1.5.-
   Gly-Phe [extracellular space] + H2O [cytosol] + ATP [cytosol] → ADP [cytosol] + Phosphate [cytosol] + H+ [cytosol] + Gly-Phe [cytosol]
   Genes: MDA3822287.1

45. D-xylose transport in via proton symport
   Xylose [extracellular space] + H+ [extracellular space] ⇌ Xylose [cytosol] + H+ [cytosol]
   Genes: MDA3823493.1 or MDA3823938.1 or MDA3822021.1

46. formate dehydrogenase (quinone-8: 2 protons), EC 1.2.2.1
   Formate [cytosol] + 3 H+ [cytosol] + Ubiquinone-8 [cytosol] → CO2 [cytosol] + 2 H+ [extracellular space] + Ubiquinol-8 [cytosol]
   Genes: MDA3821853.1

47. Gly-Cys ABC transporters, EC 3.A.1.5.-
   Gly-Cys [extracellular space] + H2O [cytosol] + ATP [cytosol] → ADP [cytosol] + Phosphate [cytosol] + H+ [cytosol] + Gly-Cys [cytosol]
   Genes: MDA3824312.1 or MDA3822287.1

48. deoxyguanosine transport in via proton symport (periplasm)
   Deoxyguanosine [extracellular space] + H+ [extracellular space] ⇌ H+ [cytosol] + Deoxyguanosine [cytosol]
   Genes: MDA3821779.1

49. NADH dehydrogenase (ubiquinone-8 & 3.5 protons), EC 1.6.5.3
   NADH [cytosol] + 4.5 H+ [cytosol] + Ubiquinone-8 [cytosol] ⇌ NAD [cytosol] + 3.5 H+ [extracellular space] + Ubiquinol-8 [cytosol]
   Genes: MDA3822009.1 and MDA3822011.1 and MDA3822008.1 and (MDA3821454.1 or MDA3823945.1) and MDA3822010.1 and MDA3823946.1

50. oligopeptide-transporting ATPase, EC 3.6.3.23, 3.A.1.5.-
   Gly-Gln [extracellular space] + H2O [cytosol] + ATP [cytosol] → ADP [cytosol] + Phosphate [cytosol] + H+ [cytosol] + Gly-Gln [cytosol]
   Genes: MDA3822287.1

51. deoxyinosine transport in via proton symport (periplasm)
   Deoxyinosine [extracellular space] + H+ [extracellular space] ⇌ Deoxyinosine [cytosol] + H+ [cytosol]
   Genes: MDA3821779.1

52. ATP phosphohydrolase (vitamin B12-importing), EC 3.6.3.33
   Vitamin B12r [extracellular space] + H2O [cytosol] + ATP [cytosol] → Vitamin B12r [cytosol] + ADP [cytosol] + Phosphate [cytosol] + H+ [cytosol]
   Genes: MDA3821600.1

53. D-galactose transport in via proton symport
   Galactose [extracellular space] + H+ [extracellular space] ⇌ H+ [cytosol] + Galactose [cytosol]
   Genes: MDA3822021.1

54. glycine transport in via sodium symport (periplasm)
   Glycine [extracellular space] + Na+ [extracellular space] ⇌ Na+ [cytosol] + Glycine [cytosol]
   Genes: MDA3821681.1

55. iron (II) transport via diffusion (extracellular to periplasm)
   Fe2+ [cytosol] ⇌ Fe2+ [extracellular space]
   Genes: MDA3823542.1

56. monosaccharide-transporting ATPase, EC 3.6.3.17
   Thyminose [extracellular space] + H2O [cytosol] + ATP [cytosol] → Thyminose [cytosol] + ADP [cytosol] + Phosphate [cytosol] + H+ [cytosol]
   Genes: MDA3821134.1

57. Maltose-ABC transport, EC 3.6.3.18, 3.6.3.19, 3.A.1.1.-
   H2O [cytosol] + ATP [cytosol] + Maltose [extracellular space] → ADP [cytosol] + Phosphate [cytosol] + H+ [cytosol] + Maltose [cytosol]
   Genes: MDA3822189.1 or MDA3823700.1 or MDA3823229.1 or MDA3822190.1

58. Inorganic phosphate transporter, EC 2.A.20.-.-
   Phosphate [cytosol] + H+ [cytosol] → Phosphate [extracellular space] + H+ [extracellular space]
   Genes: MDA3821604.1

59. Gly-Try ABC transporters, EC 3.A.1.5.-
   Gly-Tyr [extracellular space] + H2O [cytosol] + ATP [cytosol] → ADP [cytosol] + Phosphate [cytosol] + H+ [cytosol] + Gly-Tyr [cytosol]
   Genes: MDA3822287.1

60. Proton sodium antiport
   H+ [cytosol] + Na+ [extracellular space] ⇌ H+ [extracellular space] + Na+ [cytosol]
   Genes: MDA3822054.1 or MDA3822474.1

61. chloride (Cl-1) transport via diffusion (extracellular to periplasm)
   Cl- [cytosol] ⇌ Cl- [extracellular space]
   Genes: MDA3823207.1 or MDA3823207.1

62. oligopeptide-transporting ATPase, EC 3.6.3.23, 3.A.1.5.-
   Ala-Leu [extracellular space] + H2O [cytosol] + ATP [cytosol] → ADP [cytosol] + Phosphate [cytosol] + H+ [cytosol] + Ala-Leu [cytosol]
   Genes: MDA3822287.1

63. oligopeptide-transporting ATPase, EC 3.6.3.23
   gly-asp-L [extracellular space] + H2O [cytosol] + ATP [cytosol] → ADP [cytosol] + Phosphate [cytosol] + H+ [cytosol] + gly-asp-L [cytosol]
   Genes: MDA3822287.1

64. phosphate transport in/out via three Na+ symporter, EC 2.A.58.-.-
   Phosphate [extracellular space] + 3 Na+ [extracellular space] ⇌ Phosphate [cytosol] + 3 Na+ [cytosol]
   Genes: MDA3822276.1

65. cytochrome oxidase bd (menaquinol-8: 2 protons) (periplasm)
   0.5 O2 [cytosol] + 2 H+ [cytosol] + Menaquinol 8 [cytosol] → H2O [cytosol] + 2 H+ [extracellular space] + Menaquinone 8 [cytosol]
   Genes: MDA3821933.1 or MDA3823630.1 or MDA3822668.1 or MDA3823629.1

66. Dipeptide transport via ABC system (gly-pro-L), EC 3.A.1.5.-
   gly-pro-L [extracellular space] + H2O [cytosol] + ATP [cytosol] → ADP [cytosol] + Phosphate [cytosol] + H+ [cytosol] + gly-pro-L [cytosol]
   Genes: MDA3822287.1

67. sulfate transport in via proton symport, EC 2.A.53.-.-
   Sulfate [extracellular space] + H+ [extracellular space] ⇌ Sulfate [cytosol] + H+ [cytosol]
   Genes: MDA3821698.1

68. Gly-Leu ABC transporters, EC 3.A.1.5.-
   Gly-Leu [extracellular space] + H2O [cytosol] + ATP [cytosol] → ADP [cytosol] + Phosphate [cytosol] + H+ [cytosol] + Gly-Leu [cytosol]
   Genes: MDA3822287.1

69. nonpolar-amino-acid-transporting ATPase, EC 3.6.3.22
   L-Isoleucine [extracellular space] + H2O [cytosol] + ATP [cytosol] → ADP [cytosol] + Phosphate [cytosol] + H+ [cytosol] + L-Isoleucine [cytosol]
   Genes: MDA3822738.1

70. Biotin ABC transporter
   BIOT [extracellular space] + H2O [cytosol] + ATP [cytosol] → BIOT [cytosol] + ADP [cytosol] + Phosphate [cytosol] + H+ [cytosol]
   Genes: MDA3821453.1

71. potassium transport out via proton antiport, EC 2.A.37.-.-
   H+ [extracellular space] + K+ [cytosol] ⇌ H+ [cytosol] + K+ [extracellular space]
   Genes: MDA3824306.1 or MDA3824057.1

72. Vitamin ABC transport
   Vitamin B12 [extracellular space] + H2O [cytosol] + ATP [cytosol] → Vitamin B12 [cytosol] + ADP [cytosol] + Phosphate [cytosol] + H+ [cytosol]
   Genes: MDA3821600.1 or MDA3821552.1 or MDA3821551.1

73. Dipeptide transport via ABC system (gly-glu)
   gly-glu-L [extracellular space] + H2O [cytosol] + ATP [cytosol] → ADP [cytosol] + Phosphate [cytosol] + H+ [cytosol] + gly-glu-L [cytosol]
   Genes: MDA3822287.1

74. oligopeptide-transporting ATPase, EC 3.6.3.23, 3.A.1.5.-
   Ala-Gln [extracellular space] + H2O [cytosol] + ATP [cytosol] → ADP [cytosol] + Phosphate [cytosol] + H+ [cytosol] + Ala-Gln [cytosol]
   Genes: MDA3822287.1

75. Dipeptide transport via ABC system (met-ala), EC 3.A.1.5.-
   met-L-ala-L [extracellular space] + H2O [cytosol] + ATP [cytosol] → ADP [cytosol] + Phosphate [cytosol] + H+ [cytosol] + met-L-ala-L [cytosol]
   Genes: MDA3822287.1

76. nonpolar-amino-acid-transporting ATPase, EC 3.6.3.22
   L-Valine [extracellular space] + H2O [cytosol] + ATP [cytosol] → ADP [cytosol] + Phosphate [cytosol] + H+ [cytosol] + L-Valine [cytosol]
   Genes: MDA3822738.1

77. Dipeptide transport via ABC system (gly-asn), EC 3.A.1.5.-
   gly-asn-L [extracellular space] + H2O [cytosol] + ATP [cytosol] → gly-asn-L [cytosol] + ADP [cytosol] + Phosphate [cytosol] + H+ [cytosol]
   Genes: MDA3822287.1

78. Potassium uptake, EC 1.A.1.-.-
   K+ [extracellular space] ⇌ K+ [cytosol]
   Genes: MDA3821119.1 or MDA3823066.1

79. oligopeptide-transporting ATPase, EC 3.6.3.23, 3.A.1.5.-
   Ala-His [extracellular space] + H2O [cytosol] + ATP [cytosol] → ADP [cytosol] + Phosphate [cytosol] + H+ [cytosol] + Ala-His [cytosol]
   Genes: MDA3822287.1

80. L-rhamnose transport via proton symport
   L-Rhamnose [extracellular space] + H+ [extracellular space] ⇌ H+ [cytosol] + L-Rhamnose [cytosol]
   Genes: MDA3823021.1

81. Adenosylcobalamin transport via ABC system (periplasm), EC 3.6.3.33
   Calomide [extracellular space] + H2O [cytosol] + ATP [cytosol] → ADP [cytosol] + Phosphate [cytosol] + H+ [cytosol] + Calomide [cytosol]
   Genes: MDA3821600.1 or MDA3821551.1 or MDA3821552.1

82. D-alanyl-D-alanine (DalaDala) transport via ABC system (periplasm), EC 3.6.3.23
   Ala-Ala [extracellular space] + H2O [cytosol] + ATP [cytosol] → ADP [cytosol] + Phosphate [cytosol] + H+ [cytosol] + Ala-Ala [cytosol]
   Genes: MDA3823006.1

83. TRANS-RXN-213.ce
   Oxalate [extracellular space] + Formate [cytosol] ⇌ Formate [extracellular space] + Oxalate [cytosol]
   Genes: MDA3821855.1

84. H2Ot5
   H2O [cytosol] → H2O [extracellular space]

85. Mg2+-importing ATPase, EC 3.6.3.2, 7.2.2.m
   Mg [extracellular space] + H2O [cytosol] + ATP [cytosol] → Mg [cytosol] + ADP [cytosol] + Phosphate [cytosol] + H+ [cytosol]

86. ATP phosphohydrolase (ferric-ion-transporting), EC 3.6.3.30, 7.2.2.e
   fe3 [extracellular space] + H2O [cytosol] + ATP [cytosol] → fe3 [cytosol] + ADP [cytosol] + Phosphate [cytosol] + H+ [cytosol]

87. O2 transport via diffusion
   O2 [extracellular space] ⇌ O2 [cytosol]

88. CO2 transporter via diffusion
   CO2 [extracellular space] ⇌ CO2 [cytosol]

89. CoA transporter
   CoA [extracellular space] → CoA [cytosol]

90. calcium transport in/out via proton antiporter, EC 2.A.19.-.-
   Ca2+ [extracellular space] + H+ [cytosol] → Ca2+ [cytosol] + H+ [extracellular space]

91. Copper transport via ABC system
   H2O [cytosol] + ATP [cytosol] + Cu2+ [extracellular space] → ADP [cytosol] + Phosphate [cytosol] + Cu2+ [cytosol] + H+ [cytosol]

92. Trimetaphosphate transport in via proton symport
   H+ [extracellular space] + Thiamine phosphate [extracellular space] → H+ [cytosol] + Thiamine phosphate [cytosol]

93. Transport of 7,8-diaminononanoate, extracellular
   7-8-Diaminononanoate [cytosol] + H+ [cytosol] → H+ [extracellular space] + 7-8-Diaminononanoate [extracellular space]

94. Heme transport via ABC system
   H2O [cytosol] + ATP [cytosol] + Heme [extracellular space] → ADP [cytosol] + Phosphate [cytosol] + Heme [cytosol] + H+ [cytosol]

95. L-tryptophan transport in via proton symport, EC 2.A.3.1.-
   L-Tryptophan [extracellular space] + H+ [extracellular space] → L-Tryptophan [cytosol] + H+ [cytosol]

96. Tetradecanoate transport via proton symport
   H+ [extracellular space] + Myristic acid [extracellular space] → H+ [cytosol] + Myristic acid [cytosol]

97. manganese transport in via proton symport, EC 2.A.55.-.-
   Mn2+ [extracellular space] + H+ [extracellular space] → Mn2+ [cytosol] + H+ [cytosol]

98. cobalt (Co+2) transport via diffusion (extracellular to periplasm)
   Co2+ [extracellular space] → Co2+ [cytosol]

99. Transport of 8-amino-7-oxononanoate, extracellular
   H+ [extracellular space] + 8-Amino-7-oxononanoate [extracellular space] → H+ [cytosol] + 8-Amino-7-oxononanoate [cytosol]

100. folate transport via proton simport
   H+ [extracellular space] + Folate [extracellular space] → H+ [cytosol] + Folate [cytosol]

101. 1,2 diacylglycerol transport via flipping (periplasm to cytoplasm, n-C18:0)
   1,2-Diacyl-sn-glycerol dioctadecanoyl [extracellular space] → 1,2-Diacyl-sn-glycerol dioctadecanoyl [cytosol]

102. magnesium (Mg+2) transport in/out via proton antiport (periplasm)
   2 H+ [cytosol] + Mg [extracellular space] → 2 H+ [extracellular space] + Mg [cytosol]

103. TRANS-RXNBWI-115525
   H+ [cytosol] + fe3 [extracellular space] → H+ [extracellular space] + fe3 [cytosol]

104. Butyrate_exchange
   Butyrate [extracellular space] → Butyrate [cytosol]

105. monosaccharide-transporting ATPase, EC 3.6.3.17
   D-Ribose [extracellular space] + H2O [cytosol] + ATP [cytosol] → ADP [cytosol] + Phosphate [cytosol] + H+ [cytosol] + D-Ribose [cytosol]
   Genes: MDA3821134.1

106. D-ribose transport out via ABC system, EC 3.A.1.2.-
   H2O [cytosol] + ATP [cytosol] + D-Ribose [cytosol] → ADP [cytosol] + Phosphate [cytosol] + H+ [cytosol] + D-Ribose [extracellular space]
   Genes: MDA3821134.1

Genes: MDA3821779.1, MDA3822012.1, MDA3821933.1, MDA3823630.1, MDA3822287.1, MDA3821604.1, MDA3821947.1, MDA3821686.1, MDA3821600.1, MDA3821552.1, MDA3821551.1, MDA3823012.1, MDA3822738.1, MDA3822021.1, MDA3822418.1, MDA3823006.1, MDA3823409.1, MDA3821503.1, MDA3821808.1, MDA3821807.1, MDA3821398.1, MDA3821399.1, MDA3822035.1, MDA3822361.1, MDA3823629.1, MDA3822668.1, MDA3822905.1, MDA3822904.1, MDA3822906.1, MDA3823493.1, MDA3823938.1, MDA3821853.1, MDA3824312.1, MDA3822009.1, MDA3822011.1, MDA3822008.1, MDA3821454.1, MDA3823945.1, MDA3822010.1, MDA3823946.1, MDA3821681.1, MDA3823542.1, MDA3821134.1, MDA3822189.1, MDA3823700.1, MDA3823229.1, MDA3822190.1, MDA3822054.1, MDA3822474.1, MDA3823207.1, MDA3822276.1, MDA3821698.1, MDA3821453.1, MDA3824306.1, MDA3824057.1, MDA3821119.1, MDA3823066.1, MDA3823021.1, MDA3821855.1

Subsystem: Transport